test (TRON-Bioinformatics/nf-core-test-datasets), a genome-scale metabolic model of an organism or community that the file does not name: subsystems with one or two reactions
The model file names no subsystems; reactions are grouped by the subsystem or pathway that their identifiers have in BiGG, VMH, KEGG or MetaCyc, so a group may be only a fragment of its pathway.

L-histidine biosynthesis
1. 1-(5-phospho-D-ribosyl)-ATP:diphosphate phospho-alpha-D-ribosyl-transferase (rxn00789_c0), EC 2.4.2.17
   ATP + PRPP → PPi + H+ + Phosphoribosyl-ATP  (cytosol)
   Genes: WP_014895151.1
2. N-(5'-Phospho-D-ribosylformimino)-5-amino-1- (5''-phospho-D-ribosyl)-4-imidazolecarboxamide ketol-isomerase (rxn03175_c0), EC 5.3.1.16
   H+ + phosphoribosylformiminoaicar-phosphate ⇌ phosphoribulosylformimino-AICAR-phosphate  (cytosol)
   Genes: WP_014895160.1

L-phenylalanine biosynthesis I
1. Chorismate pyruvatemutase (rxn01256_c0), EC 5.4.99.5
   Chorismate → Prephenate  (cytosol)
   Genes: WP_014895058.1

L-tyrosine biosynthesis II
1. Chorismate pyruvatemutase (rxn01256_c0), EC 5.4.99.5
   Chorismate → Prephenate  (cytosol)
   Genes: WP_014895058.1

L-phenylalanine biosynthesis II
1. Chorismate pyruvatemutase (rxn01256_c0), EC 5.4.99.5
   Chorismate → Prephenate  (cytosol)
   Genes: WP_014895058.1

L-tyrosine biosynthesis III
1. Chorismate pyruvatemutase (rxn01256_c0), EC 5.4.99.5
   Chorismate → Prephenate  (cytosol)
   Genes: WP_014895058.1

salinosporamide A biosynthesis
1. Chorismate pyruvatemutase (rxn01256_c0), EC 5.4.99.5
   Chorismate → Prephenate  (cytosol)
   Genes: WP_014895058.1

bacilysin biosynthesis
1. Chorismate pyruvatemutase (rxn01256_c0), EC 5.4.99.5
   Chorismate → Prephenate  (cytosol)
   Genes: WP_014895058.1

L-tyrosine biosynthesis I
1. Chorismate pyruvatemutase (rxn01256_c0), EC 5.4.99.5
   Chorismate → Prephenate  (cytosol)
   Genes: WP_014895058.1

4-aminobenzoate biosynthesis
1. chorismate:L-glutamine aminotransferase (rxn01257_c0), EC 2.6.1.85
   Chorismate + L-Glutamine ⇌ L-Glutamate + ADC  (cytosol)
   Genes: WP_014895138.1

chloramphenicol biosynthesis
1. chorismate:L-glutamine aminotransferase (rxn01257_c0), EC 2.6.1.85
   Chorismate + L-Glutamine ⇌ L-Glutamate + ADC  (cytosol)
   Genes: WP_014895138.1

1,3-propanediol biosynthesis (engineered)
1. D-glucose transport in via proton symport (rxn05573_c0)
   D-Glucose [extracellular space] + H+ [extracellular space] → H+ [cytosol] + D-Glucose [cytosol]
   Genes: WP_014894920.1

Transport, chloroplast
1. Na(+)-transporting ATPase (rxn05622_c0), EC 3.6.3.7, 7.2.2.1, 7.2.2.3
   ATP [cytosol] + H2O [cytosol] + Na+ [cytosol] → H+ [cytosol] + ADP [cytosol] + Phosphate [cytosol] + Na+ [extracellular space]
   Genes: WP_014894949.1 or WP_014894951.1
2. NAD transport, nuclear through pores (rxn13361_c0)
   NAD [extracellular space] ⇌ NAD [cytosol]
   Genes: WP_014894923.1 or WP_014894932.1

Riboflavin metabolism
1. ATP:riboflavin 5'-phosphotransferase (rxn00392_c0), EC 2.7.1.26
   ATP + Riboflavin → H+ + ADP + FMN  (cytosol)
2. ATP:FMN adenylyltransferase (rxn00122_c0), EC 2.7.7.2
   ATP + FMN ⇌ PPi + FAD  (cytosol)

Cysteine and methionine metabolism
1. ATP:L-methionine S-adenosyltransferase (rxn00126_c0), EC 2.5.1.6
   ATP + H2O + L-Methionine → PPi + H+ + Phosphate + S-Adenosyl-L-methionine  (cytosol)

Fatty Acid Degradation
1. Acetyl-CoA:acetyl-CoA C-acetyltransferase (rxn00178_c0), EC 2.3.1.9
   2 Acetyl-CoA ⇌ CoA + Acetoacetyl-CoA  (cytosol)

D-Alanine metabolism
1. alanine racemase (rxn00283_c0), EC 5.1.1.1
   L-Alanine ⇌ D-Alanine  (cytosol)

superpathway of chorismate metabolism
1. GTP 7,8-8,9-dihydrolase (rxn00299_c0), EC 3.5.4.16
   H2O + GTP → 2 H+ + Formate + 7,8-Dihydroneopterin 3'-triphosphate  (cytosol)

Thiamine metabolism
1. ATP:thiamin-phosphate phosphotransferase (rxn00438_c0), EC 2.7.4.16
   H+ + ATP + Thiamine phosphate → ADP + TPP  (cytosol)

Propanoate metabolism
1. 3-oxopropanoate:NADP+ oxidoreductase (CoA-malonylating) (rxn00532_c0), EC 1.2.1.-, 1.2.1.18, 1.2.1.75
   CoA + NADP + 3-Oxopropanoate ⇌ H+ + NADPH + Malonyl-CoA  (cytosol)

Glycerophospholipid metabolism
1. CTP:sn-glycerol-3-phosphate cytidylyltransferase (rxn00621_c0), EC 2.7.7.39
   CTP + Glycerol-3-phosphate ⇌ PPi + CDPglycerol  (cytosol)

beta-Alanine metabolism
1. 3-aminopropanal:NAD+ oxidoreductase (rxn00653_c0), EC 1.2.1.-, 1.2.1.19, 1.2.1.3
   2 H+ + NADH + beta-Alanine ⇌ H2O + NAD + 3-Aminopropanal  (cytosol)
2. beta-alanine:2-oxoglutarate aminotransferase (rxn00657_c0), EC 2.6.1.19, 2.6.1.55
   2-Oxoglutarate + beta-Alanine ⇌ L-Glutamate + 3-Oxopropanoate  (cytosol)

Glycerolipid metabolism
1. Glycerol:NADP+ oxidoreductase (rxn00765_c0), EC 1.1.1.2, 1.1.1.21, 1.1.1.372
   NADP + Glycerol ⇌ H+ + D-Glyceraldehyde + NADPH  (cytosol)

Citrate cycle (TCA cycle)
1. (S)-malate hydro-lyase (fumarate-forming) (rxn00799_c0), EC 4.2.1.2
   L-Malate ⇌ H2O + Fumarate  (cytosol)
2. RXN-8807 (rxn25164_c0), EC 2.8.3.18
   Succinate + Acetyl-CoA ⇌ Acetate + Succinyl-CoA  (cytosol)

Alanine, aspartate and glutamate metabolism
1. L-Citrulline:L-aspartate ligase (AMP-forming) (rxn01434_c0), EC 6.3.4.5
   ATP + L-Aspartate + Citrulline → PPi + 2 H+ + AMP + L-Argininosuccinate  (cytosol)
2. 2-(Nomega-L-arginino)succinate arginine-lyase (fumarate-forming) (rxn00802_c0), EC 4.3.2.1
   L-Argininosuccinate ⇌ Fumarate + L-Arginine  (cytosol)

Valine, leucine and isoleucine degradation
1. L-Leucine:2-oxoglutarate aminotransferase (rxn00806_c0), EC 2.6.1.42, 2.6.1.6, 2.6.1.67
   L-Leucine + 2-Oxoglutarate ⇌ L-Glutamate + 4MOP  (cytosol)
2. L-Isoleucine:2-oxoglutarate aminotransferase (rxn01575_c0), EC 2.6.1.42
   L-Isoleucine + 2-Oxoglutarate ⇌ L-Glutamate + 3MOP  (cytosol)

L-leucine degradation I
1. 4-methyl-2-oxopentanoate:NAD+ oxidoreductase (CoA-mehtylpropanoylating) (rxn01207_c0), EC 1.2.1.25
   NAD + CoA + 4MOP → NADH + CO2 + Isovaleryl-CoA  (cytosol)

Synthesis and degradation of ketone bodies
1. acetyl-CoA:acetoacetyl-CoA C-acetyltransferase (thioester-hydrolysing, carboxymethyl-forming) (rxn01454_c0), EC 2.3.3.10, 4.1.3.5
   H2O + Acetyl-CoA + Acetoacetyl-CoA → H+ + CoA + HMG-CoA  (cytosol)

Valine, leucine and isoleucine biosynthesis
1. L-Isoleucine:NAD+ oxidoreductase(deaminating) (rxn01573_c0), EC 1.4.1.9
   H2O + NAD + L-Isoleucine ⇌ H+ + NADH + NH3 + 3MOP  (cytosol)

L-isoleucine degradation I
1. (S)-3-methyl-2-oxopentanoate:NAD+ 2-oxidoreductase (CoA-methylbutanoylating) (rxn02269_c0), EC 1.2.1.-, 1.2.1.25
   NAD + CoA + 3MOP → NADH + CO2 + 2-Methylbutyryl-CoA  (cytosol)

poly(ribitol phosphate) wall teichoic acid biosynthesis I (B. subtilis)
1. UDP-N-acetyl-D-mannosamine:N-acetyl-beta-D-glucosaminyldiphosphoundecaprenol beta-1,4-N-acetylmannosaminyltransferase (rxn03852_c0), EC 2.4.1.187
   UDP-N-acetyl-D-mannosamine + Undecaprenyl diphospho N-acetyl-glucosamine ⇌ UDP + N-Acetyl-beta-D-mannosaminyl-1,4-N-acetyl-D- glucosaminyldiphosphoundecaprenol  (cytosol)

glycine betaine biosynthesis IV (from glycine)
1. S-adenosyl-L-methionine:N,N-dimethylglycine N-methyltransferase (rxn05011_c0), EC 2.1.1.-, 2.1.1.157, 2.1.1.161
   H+ + S-Adenosyl-homocysteine + BET → S-Adenosyl-L-methionine + Dimethylglycine  (cytosol)

Vitamin B6 metabolism
1. Pyridoxal 5-phosphate synthase (rxn05144_c0)
   L-Glutamine + Glyceraldehyde3-phosphate + D-Ribulose5-phosphate → H+ + L-Glutamate + 3 H2O + Phosphate + Pyridoxal phosphate  (cytosol)

Pantothenate and CoA biosynthesis
1. CoA:apo-[acyl-carrier-protein] pantetheinephosphotransferase (rxn06023_c0), EC 2.7.8.-, 2.7.8.7
   CoA + apo-ACP ⇌ H+ + ACP + Adenosine 3-5-bisphosphate  (cytosol)

enterobacterial common antigen biosynthesis
1. UDP-N-acetyl-D-glucosamine:undecaprenyl-phosphate N-acetyl-D-glucosamine phosphotransferase (rxn08040_c0), EC 2.7.8.33
   UDP-N-acetylglucosamine + Undecaprenylphosphate ⇌ UMP + Undecaprenyl diphospho N-acetyl-glucosamine  (cytosol)

superpathway of phospholipid biosynthesis I (bacteria)
1. acyl-CoA:sn-glycerol-3-phosphate 1-O-acyltransferase (rxn10204_c0), EC 2.3.1.15
   Glycerol-3-phosphate + strcoa → CoA + 1-octadecanoyl-sn-glycerol 3-phosphate  (cytosol)

formaldehyde assimilation I (serine pathway)
1. formaldehyde thf binding (rxn12217_c0)
   Formaldehyde + Tetrahydrofolate → H2O + 5-10-Methylenetetrahydrofolate  (cytosol)

Carbon fixation in photosynthetic organisms
1. D-fructose-6-phosphate D-erythrose-4-phosphate-lyase (adding phosphate, acetyl-phosphate-forming) (rxn15060_c0), EC 4.1.2.22
   Phosphate + 6-O-phosphonato-beta-D-fructofuranose → H2O + Acetylphosphate + D-Erythrose4-phosphate  (cytosol)

Fructose and mannose metabolism
1. diphosphate:beta-D-fructose-6-phosphate 1-phosphotransferase (rxn15298_c0), EC 2.7.1.90
   PPi + 6-O-phosphonato-beta-D-fructofuranose → H+ + Phosphate + 1,6-di-O-phosphonato-beta-D-fructofuranose  (cytosol)

Lysine degradation
1. 6-Amino-2-oxohexanoate cyclation (rxn02916_c0)
   2-Oxo-6-aminocaproate → H+ + H2O + delta1-Piperideine-2-carboxylate  (cytosol)

ORN transport
1. ornithine transport via ABC system (rxn05156_c0), EC 3.6.3.21
   ATP [cytosol] + H2O [cytosol] + Ornithine [extracellular space] → H+ [cytosol] + ADP [cytosol] + Phosphate [cytosol] + Ornithine [cytosol]

Transport, Mitochondrial
1. SERt2 (rxn05307_c0), EC 2.A.42.-.-
   H+ [extracellular space] + L-Serine [extracellular space] ⇌ H+ [cytosol] + L-Serine [cytosol]
2. glycine transport in/out via proton symport (rxn05582_c0), EC 2.A.3.1.-
   H+ [extracellular space] + Glycine [extracellular space] ⇌ H+ [cytosol] + Glycine [cytosol]